cinnamate and 3-hydroxycinnamate degradation to 2-hydroxypentadienoate in an organism or community that the file does not name
Subsystem of output (mishakula-group/BioEMMA_article), a genome-scale metabolic model of an organism or community that the file does not name. It holds 10 reactions and 6 genes.

1. 3-phenylpropanoate,NADH:oxygen oxidoreductase (2,3-hydroxylating), EC 1.14.12.19
   H+ + O2 + NADH + Phenylpropanoate => NAD + cis-3-(3-carboxyethyl)-3,5-cyclohexadiene-1,2-diol  (cytosol)
   Genes: BJKHBEAE_01165 and BJKHBEAE_01166

2. 3-(cis-5,6-dihydroxycyclohexa-1,3-dien-1-yl)propanoate:NAD+ oxidoreductase, EC 1.3.1.87
   NAD + cis-3-(3-carboxyethyl)-3,5-cyclohexadiene-1,2-diol <=> H+ + NADH + 2,3-Dihydroxyphenylpropanoate  (cytosol)
   Genes: BJKHBEAE_01163

3. 2,3-dihydroxypheylpropionate 1,2-dioxygenase, EC 1.13.11.16
   O2 + 2,3-Dihydroxyphenylpropanoate => H+ + 2-Hydroxy-6-oxonona-2,4-diene-1,9-dioate  (cytosol)
   Genes: BJKHBEAE_03362

4. 2-Hydroxy-6-oxonona-2,4-diene-1,9-dioate succinylhydrolase, EC 3.7.1.14
   H2O + 2-Hydroxy-6-oxonona-2,4-diene-1,9-dioate => H+ + Succinate + Oxopent-4-enoate  (cytosol)
   Genes: BJKHBEAE_03363

5. trans-Cinnamate,NADH:oxygen oxidoreductase (2,3-hydroxylating), EC 1.14.12.19
   H+ + O2 + NADH + (E)-Cinnamate => NAD + cis-3-(3-Carboxyethenyl)-3,5-cyclohexadiene-1,2-diol  (cytosol)
   Genes: BJKHBEAE_01165 and BJKHBEAE_01166

6. (2E)-3-(cis-5,6-dihydroxycyclohexa-1,3-dien-1-yl)prop-2-enoate:NAD+ oxidoreductase, EC 1.3.1.87
   NAD + cis-3-(3-Carboxyethenyl)-3,5-cyclohexadiene-1,2-diol <=> H+ + NADH + 2,3-dihydroxicinnamic acid  (cytosol)
   Genes: BJKHBEAE_01163

7. 2,3-dihydroxycinnamate 1,2-dioxygenase, EC 1.13.11.16
   O2 + 2,3-dihydroxicinnamic acid => H+ + 2-Hydroxy-6-ketononatrienedioate  (cytosol)
   Genes: BJKHBEAE_03362

8. 2-hydroxy-6-ketononotrienedioate hydrolase, EC 3.7.1.14
   H2O + 2-Hydroxy-6-ketononatrienedioate => H+ + Fumarate + Oxopent-4-enoate  (cytosol)
   Genes: BJKHBEAE_03363

9. 3-(3-hydroxyphenyl)propanoate,NADH:oxygen oxidoreductase (2-hydroxylating), EC 1.14.13.127
   H+ + O2 + NADH + Dihydro-3-coumaric acid => H2O + NAD + 2,3-Dihydroxyphenylpropanoate  (cytosol)
   Genes: BJKHBEAE_03361

10. (2E)-3-(3-hydroxyphenyl)prop-2-enoate,NADH:oxygen oxidoreductase (2-hydroxylating), EC 1.14.13.127
   H+ + O2 + NADH + 3-Coumaric acid => H2O + NAD + 2,3-dihydroxicinnamic acid  (cytosol)
   Genes: BJKHBEAE_03361

Genes: BJKHBEAE_03363, BJKHBEAE_03362, BJKHBEAE_01165, BJKHBEAE_01166, BJKHBEAE_01163, BJKHBEAE_03361